EMBL GEMs Prevotella timonensis 4401737 DSM 22865 JCM 15640: Fatty Acid Metabolism
Organism: Prevotella timonensis 4401737 DSM 22865 JCM 15640
5 reactions.
The model file names no subsystems; reactions are grouped by the subsystem or pathway that their identifiers have in BiGG, VMH, KEGG or MetaCyc, so a group may be only a fragment of its pathway.

1. Stearoyl CoA desaturase  n C180CoA   n C181CoA (DESAT18), EC 1.14.19.1
   H+ + Nicotinamide adenine dinucleotide phosphate - reduced + O2 + Stearoyl-CoA (n-C18:0CoA) => 2 H2O + Nicotinamide adenine dinucleotide phosphate + Octadecenoyl-CoA (n-C18:1CoA)  (cytosol)

2. FAO10
   ATP + 9 Coenzyme A + 7 Flavin adenine dinucleotide oxidized + 8 H2O + 8 Nicotinamide adenine dinucleotide + Octadecenoate (n-C18:1) => 9 Acetyl-CoA + AMP + 7 Flavin adenine dinucleotide reduced + 8 H+ + 8 Nicotinamide adenine dinucleotide - reduced + Diphosphate  (cytosol)

3. PLIPA1E160, EC 3.1.1.32
   H2O + Phosphatidylethanolamine (dihexadecanoyl, n-C16:0) => 2-Acyl-sn-glycero-3-phosphoethanolamine (n-C16:0) + H+ + Hexadecanoate (n-C16:0)  (cytosol)

4. PLIPA1E180, EC 3.1.1.32
   H2O + Phosphatidylethanolamine (dioctadecanoyl, n-C18:0) => 2-Acyl-sn-glycero-3-phosphoethanolamine (n-C18:0) + H+ + Octadecanoate (n-C18:0)  (cytosol)

5. FAS200
   3 H+ + Malonyl-CoA + 2 Nicotinamide adenine dinucleotide phosphate - reduced + Octadecanoate (n-C18:0) => CO2 + Coenzyme A + H2O + 2 Nicotinamide adenine dinucleotide phosphate + Arachidic acid  (cytosol)